# Metabolic pathways - Escherichia coli K-12 W3110 (part 3 of 10)
KEGG pathway ecj01100
Organism: Escherichia coli K-12 W3110 (Prokaryotes > Bacteria > Enterobacteria > Escherichia)
Projected from a reference pathway through KEGG orthologs, so not all of it need apply to this organism.

[Menaquinone biosynthesis, chorismate (+ polyprenyl-PP) => menaquinol (module M00116, complete in this genome)]
7. 1,4-Dihydroxy-2-naphthoyl-CoA <=> 1,4-Dihydroxy-2-naphthoate. 1,4-Dihydroxy-2-naphthoyl-CoA + H2O <=> 1,4-Dihydroxy-2-naphthoate + CoA (R07262, EC 3.1.2.28). Catalysed by 1,4-dihydroxy-2-naphthoyl-CoA hydrolase: ydiI (JW1676).
8. 1,4-Dihydroxy-2-naphthoate + all-trans-Polyprenyl diphosphate <=> Demethylmenaquinol. all-trans-Polyprenyl diphosphate + 1,4-Dihydroxy-2-naphthoate <=> Demethylmenaquinol + Diphosphate + CO2 (R10757, EC 2.5.1.74). Catalysed by 1,4-dihydroxy-2-naphthoate polyprenyltransferase: menA (JW3901).
9. Demethylmenaquinol <=> Menaquinol. Demethylmenaquinol + S-Adenosyl-L-methionine <=> Menaquinol + S-Adenosyl-L-homocysteine (R09736, EC 2.1.1.163). Catalysed by demethylmenaquinone methyltransferase / 2-methoxy-6-polyprenyl-1,4-benzoquinol methylase: ubiE (JW5581).

[Ubiquinone biosynthesis, prokaryotes, chorismate (+ polyprenyl-PP) => ubiquinol (module M00117, complete in this genome)]
1. Chorismate <=> 4-Hydroxybenzoate. 4-Hydroxybenzoate + Pyruvate <=> Chorismate (R01302, EC 4.1.3.40). Catalysed by chorismate lyase: ubiC (JW5713).
2. 4-Hydroxybenzoate + all-trans-Polyprenyl diphosphate <=> 4-Hydroxy-3-polyprenylbenzoate. all-trans-Polyprenyl diphosphate + 4-Hydroxybenzoate <=> 4-Hydroxy-3-polyprenylbenzoate + Diphosphate (R05000, EC 2.5.1.39). Catalysed by 4-hydroxybenzoate polyprenyltransferase: ubiA (JW4000).
3. 4-Hydroxy-3-polyprenylbenzoate <=> 2-Polyprenylphenol. 2-Polyprenylphenol + CO2 <=> 4-Hydroxy-3-polyprenylbenzoate (R04985, EC 4.1.1.98). Catalysed by 4-hydroxy-3-polyprenylbenzoate decarboxylase: ubiD (JW3819); flavin prenyltransferase: ubiX (JW2308).
4. 2-Polyprenylphenol <=> 2-Polyprenyl-6-hydroxyphenol. 2-Polyprenylphenol + NADPH + H+ + Oxygen <=> 2-Polyprenyl-6-hydroxyphenol + NADP+ + H2O (R08768, EC 1.14.13.240). Catalysed by 2-polyprenylphenol 6-hydroxylase: visC (JW2874).
5. 2-Polyprenyl-6-hydroxyphenol <=> 2-Polyprenyl-6-methoxyphenol. 2-Polyprenyl-6-hydroxyphenol + S-Adenosyl-L-methionine <=> 2-Polyprenyl-6-methoxyphenol + S-Adenosyl-L-homocysteine (R08769, EC 2.1.1.222). Catalysed by 2-polyprenyl-6-hydroxyphenyl methylase / 3-demethylubiquinone-9 3-methyltransferase: ubiG (JW2226).
6. 2-Polyprenyl-6-methoxyphenol <=> 2-Methoxy-6-all-trans-polyprenyl-1,4-benzoquinol. 2-Polyprenyl-6-methoxyphenol + Oxygen <=> 2-Methoxy-6-all-trans-polyprenyl-1,4-benzoquinol + H2O (R12658, EC 1.14.13.-). Catalysed by 2-octaprenyl-6-methoxyphenol hydroxylase: ubiH (JW2875).
7. 2-Methoxy-6-all-trans-polyprenyl-1,4-benzoquinol <=> 5-Methoxy-2-methyl-3-(all-trans-polyprenyl)benzene-1,4-diol. S-Adenosyl-L-methionine + 2-Methoxy-6-all-trans-polyprenyl-1,4-benzoquinol <=> S-Adenosyl-L-homocysteine + 5-Methoxy-2-methyl-3-(all-trans-polyprenyl)benzene-1,4-diol (R09737, EC 2.1.1.201). Catalysed by demethylmenaquinone methyltransferase / 2-methoxy-6-polyprenyl-1,4-benzoquinol methylase: ubiE.
8. 5-Methoxy-2-methyl-3-(all-trans-polyprenyl)benzene-1,4-diol <=> 3-Demethylubiquinol. 5-Methoxy-2-methyl-3-(all-trans-polyprenyl)benzene-1,4-diol + Reduced acceptor + Oxygen <=> 3-Demethylubiquinol + Acceptor + H2O (R12067, EC 1.14.99.60). Catalysed by 3-demethoxyubiquinol 3-hydroxylase: ubiF (JW0659).
9. 3-Demethylubiquinol <=> Ubiquinol. S-Adenosyl-L-methionine + 3-Demethylubiquinol <=> S-Adenosyl-L-homocysteine + Ubiquinol (R12657, EC 2.1.1.64). Catalysed by 2-polyprenyl-6-hydroxyphenyl methylase / 3-demethylubiquinone-9 3-methyltransferase: ubiG.

[C5 isoprenoid biosynthesis, non-mevalonate pathway (module M00096, complete in this genome)]
1. D-Glyceraldehyde 3-phosphate + Pyruvate <=> 1-Deoxy-D-xylulose 5-phosphate. Pyruvate + D-Glyceraldehyde 3-phosphate <=> 1-Deoxy-D-xylulose 5-phosphate + CO2 (R05636, EC 2.2.1.7). Catalysed by 1-deoxy-D-xylulose-5-phosphate synthase: dxs (JW0410).
2. 1-Deoxy-D-xylulose 5-phosphate <=> 2-C-Methyl-D-erythritol 4-phosphate. 2-C-Methyl-D-erythritol 4-phosphate + NADP+ <=> 1-Deoxy-D-xylulose 5-phosphate + NADPH + H+ (R05688, EC 1.1.1.267). Catalysed by 1-deoxy-D-xylulose-5-phosphate reductoisomerase: dxr (JW0168).
3. 2-C-Methyl-D-erythritol 4-phosphate <=> 4-(Cytidine 5'-diphospho)-2-C-methyl-D-erythritol. 2-C-Methyl-D-erythritol 4-phosphate + CTP <=> 4-(Cytidine 5'-diphospho)-2-C-methyl-D-erythritol + Diphosphate (R05633, EC 2.7.7.60). Catalysed by 2-C-methyl-D-erythritol 4-phosphate cytidylyltransferase: ispD (JW2717).
4. 4-(Cytidine 5'-diphospho)-2-C-methyl-D-erythritol <=> 2-Phospho-4-(cytidine 5'-diphospho)-2-C-methyl-D-erythritol. 4-(Cytidine 5'-diphospho)-2-C-methyl-D-erythritol + ATP <=> 2-Phospho-4-(cytidine 5'-diphospho)-2-C-methyl-D-erythritol + ADP (R05634, EC 2.7.1.148). Catalysed by 4-diphosphocytidyl-2-C-methyl-D-erythritol kinase: ispE (JW1199).
5. 2-Phospho-4-(cytidine 5'-diphospho)-2-C-methyl-D-erythritol <=> 2-C-Methyl-D-erythritol 2,4-cyclodiphosphate. 2-Phospho-4-(cytidine 5'-diphospho)-2-C-methyl-D-erythritol <=> 2-C-Methyl-D-erythritol 2,4-cyclodiphosphate + CMP (R05637, EC 4.6.1.12). Catalysed by 2-C-methyl-D-erythritol 2,4-cyclodiphosphate synthase: ispF (JW2716).
6. 2-C-Methyl-D-erythritol 2,4-cyclodiphosphate <=> 1-Hydroxy-2-methyl-2-butenyl 4-diphosphate. 2-C-Methyl-D-erythritol 2,4-cyclodiphosphate + 2 Reduced ferredoxin <=> 1-Hydroxy-2-methyl-2-butenyl 4-diphosphate + H2O + 2 Oxidized ferredoxin (R08689, EC 1.17.7.1). Catalysed by (E)-4-hydroxy-3-methylbut-2-enyl-diphosphate synthase: ispG (JW2499). Alternatively: 1-Hydroxy-2-methyl-2-butenyl 4-diphosphate + H2O + Oxidized flavodoxin <=> 2-C-Methyl-D-erythritol 2,4-cyclodiphosphate + Reduced flavodoxin (R10859, EC 1.17.7.3). Catalysed by (E)-4-hydroxy-3-methylbut-2-enyl-diphosphate synthase: ispG.
7. 1-Hydroxy-2-methyl-2-butenyl 4-diphosphate <=> Isopentenyl diphosphate. 1-Hydroxy-2-methyl-2-butenyl 4-diphosphate + 2 Reduced ferredoxin + 2 H+ <=> Isopentenyl diphosphate + 2 Oxidized ferredoxin + H2O (R05884, EC 1.17.7.4). Catalysed by 4-hydroxy-3-methylbut-2-en-1-yl diphosphate reductase: ispH (JW0027).
8. Isopentenyl diphosphate <=> Dimethylallyl diphosphate (R01123, EC 5.3.3.2). Catalysed by isopentenyl-diphosphate Delta-isomerase: idi (JW2857).

[Phenylacetate degradation, phenylaxetate => acetyl-CoA/succinyl-CoA (module M00878, complete in this genome)]
1. Phenylacetic acid <=> Phenylacetyl-CoA. ATP + Phenylacetic acid + CoA <=> AMP + Diphosphate + Phenylacetyl-CoA (R02539, EC 6.2.1.30). Catalysed by phenylacetate-CoA ligase: paaK (JW5218).
2. Phenylacetyl-CoA <=> 2-(1,2-Epoxy-1,2-dihydrophenyl)acetyl-CoA. Phenylacetyl-CoA + Oxygen + NADPH + H+ <=> 2-(1,2-Epoxy-1,2-dihydrophenyl)acetyl-CoA + H2O + NADP+ (R09838, EC 1.14.13.149). Catalysed by ring-1,2-phenylacetyl-CoA epoxidase subunit PaaA: paaA (JW1383); ring-1,2-phenylacetyl-CoA epoxidase subunit PaaB: paaB (JW1384); ring-1,2-phenylacetyl-CoA epoxidase subunit PaaC: paaC (JW1385); ring-1,2-phenylacetyl-CoA epoxidase subunit PaaD: paaD (JW5217); ring-1,2-phenylacetyl-CoA epoxidase subunit PaaE: paaE (JW1387).
3. 2-(1,2-Epoxy-1,2-dihydrophenyl)acetyl-CoA <=> 2-Oxepin-2(3H)-ylideneacetyl-CoA (R09837, EC 5.3.3.18). Catalysed by 2-(1,2-epoxy-1,2-dihydrophenyl)acetyl-CoA isomerase: paaG (JW1389).
4. 2-Oxepin-2(3H)-ylideneacetyl-CoA <=> 3-Oxo-5,6-dehydrosuberyl-CoA semialdehyde. 2-Oxepin-2(3H)-ylideneacetyl-CoA + H2O <=> 3-Oxo-5,6-dehydrosuberyl-CoA semialdehyde (R09836, EC 3.3.2.12). Catalysed by oxepin-CoA hydrolase / 3-oxo-5,6-dehydrosuberyl-CoA semialdehyde dehydrogenase: maoC (JW1382).
5. 3-Oxo-5,6-dehydrosuberyl-CoA semialdehyde <=> 3-Oxo-5,6-dehydrosuberyl-CoA. 3-Oxo-5,6-dehydrosuberyl-CoA semialdehyde + NADP+ + H2O <=> 3-Oxo-5,6-dehydrosuberyl-CoA + NADPH + H+ (R09820, EC 1.2.1.91). Catalysed by oxepin-CoA hydrolase / 3-oxo-5,6-dehydrosuberyl-CoA semialdehyde dehydrogenase: maoC.
6. 3-Oxo-5,6-dehydrosuberyl-CoA <=> 5-Carboxy-2-pentenoyl-CoA. 3-Oxo-5,6-dehydrosuberyl-CoA + CoA <=> 5-Carboxy-2-pentenoyl-CoA + Acetyl-CoA (R09839, EC 2.3.1.223). Catalysed by 3-oxo-5,6-didehydrosuberyl-CoA/3-oxoadipyl-CoA thiolase: paaJ (JW1392); 2-(1,2-epoxy-1,2-dihydrophenyl)acetyl-CoA isomerase: paaG.
7. 5-Carboxy-2-pentenoyl-CoA <=> (3S)-3-Hydroxyadipyl-CoA. 5-Carboxy-2-pentenoyl-CoA + H2O <=> (3S)-3-Hydroxyadipyl-CoA (R06942, EC 4.2.1.17). Catalysed by enoyl-CoA hydratase: paaF; 3-hydroxyacyl-CoA dehydrogenase / enoyl-CoA hydratase / 3-hydroxybutyryl-CoA epimerase: yfcX; 3-hydroxyacyl-CoA dehydrogenase / enoyl-CoA hydratase / 3-hydroxybutyryl-CoA epimerase / enoyl-CoA isomerase: fadB.
8. (3S)-3-Hydroxyadipyl-CoA <=> 3-Oxoadipyl-CoA. (3S)-3-Hydroxyadipyl-CoA + NAD+ <=> 3-Oxoadipyl-CoA + NADH + H+ (R06941, EC 1.1.1.157, 1.1.1.35). Catalysed by 3-hydroxybutyryl-CoA dehydrogenase: paaH (JW1390); 3-hydroxyacyl-CoA dehydrogenase / enoyl-CoA hydratase / 3-hydroxybutyryl-CoA epimerase: yfcX; 3-hydroxyacyl-CoA dehydrogenase / enoyl-CoA hydratase / 3-hydroxybutyryl-CoA epimerase / enoyl-CoA isomerase: fadB.
9. 3-Oxoadipyl-CoA <=> Succinyl-CoA. Succinyl-CoA + Acetyl-CoA <=> CoA + 3-Oxoadipyl-CoA (R00829, EC 2.3.1.16, 2.3.1.174). Catalysed by acetyl-CoA acyltransferase: yfcY, fadA; 3-oxo-5,6-didehydrosuberyl-CoA/3-oxoadipyl-CoA thiolase: paaJ.

[Thiamine biosynthesis, prokaryotes, AIR (+ DXP/tyrosine) => TMP/TPP (module M00127, complete in this genome)]
1. Sulfur-carrier protein <=> Adenylyl-[sulfur-carrier protein]. Sulfur-carrier protein + ATP <=> Adenylyl-[sulfur-carrier protein] + Diphosphate (R07459, EC 2.7.7.73). Catalysed by sulfur carrier protein ThiS adenylyltransferase: thiF (JW3956).
2. Adenylyl-[sulfur-carrier protein] <=> Thiocarboxy-[sulfur-carrier protein]. [Enzyme]-S-sulfanylcysteine + Adenylyl-[sulfur-carrier protein] + Reduced acceptor <=> AMP + Thiocarboxy-[sulfur-carrier protein] + [Enzyme]-cysteine + Acceptor (R07461, EC 2.8.1.4). Catalysed by tRNA uracil 4-sulfurtransferase: thiI (JW0413).
3. New starting compound: L-Tyrosine <=> Iminoglycine. L-Tyrosine + S-Adenosyl-L-methionine + Reduced acceptor <=> Iminoglycine + 4-Cresol + 5'-Deoxyadenosine + L-Methionine + Acceptor (R10246, EC 4.1.99.19). Catalysed by 2-iminoacetate synthase: thiH (JW3953).
4. 1-Deoxy-D-xylulose 5-phosphate + Iminoglycine + Thiocarboxy-[sulfur-carrier protein] <=> 2-[(2R,5Z)-2-Carboxy-4-methylthiazol-5(2H)-ylidene]ethyl phosphate. 1-Deoxy-D-xylulose 5-phosphate + Iminoglycine + Thiocarboxy-[sulfur-carrier protein] <=> 2-[(2R,5Z)-2-Carboxy-4-methylthiazol-5(2H)-ylidene]ethyl phosphate + Sulfur-carrier protein + 2 H2O (R10247, EC 2.8.1.10). Catalysed by thiazole synthase: thiG (JW5549).
5. 2-[(2R,5Z)-2-Carboxy-4-methylthiazol-5(2H)-ylidene]ethyl phosphate <=> 2-(2-Carboxy-4-methylthiazol-5-yl)ethyl phosphate. Reaction R09977. No gene is listed for this step.
6. New starting compound: Aminoimidazole ribotide <=> 4-Amino-2-methyl-5-(phosphooxymethyl)pyrimidine. Aminoimidazole ribotide + S-Adenosyl-L-methionine <=> 4-Amino-2-methyl-5-(phosphooxymethyl)pyrimidine + 5'-Deoxyadenosine + L-Methionine + Formate + CO (R03472, EC 4.1.99.17). Catalysed by phosphomethylpyrimidine synthase: thiC (JW3958).
7. 4-Amino-2-methyl-5-(phosphooxymethyl)pyrimidine <=> 4-Amino-5-hydroxymethyl-2-methylpyrimidine diphosphate. ATP + 4-Amino-2-methyl-5-(phosphooxymethyl)pyrimidine <=> ADP + 4-Amino-5-hydroxymethyl-2-methylpyrimidine diphosphate (R04509, EC 2.7.4.7). Catalysed by hydroxymethylpyrimidine/phosphomethylpyrimidine kinase: thiD (JW2090).
8. 4-Amino-5-hydroxymethyl-2-methylpyrimidine diphosphate + 2-(2-Carboxy-4-methylthiazol-5-yl)ethyl phosphate <=> Thiamin monophosphate. 4-Amino-5-hydroxymethyl-2-methylpyrimidine diphosphate + 2-(2-Carboxy-4-methylthiazol-5-yl)ethyl phosphate <=> Thiamin monophosphate + Diphosphate + CO2 (R10712, EC 2.5.1.3). Catalysed by thiamine-phosphate pyrophosphorylase: thiE (JW3957).
9. Thiamin monophosphate <=> Thiamin diphosphate. ATP + Thiamin monophosphate <=> ADP + Thiamin diphosphate (R00617, EC 2.7.4.16). Catalysed by thiamine-monophosphate kinase: thiL (JW0407).

[Deoxyribonucleotide biosynthesis, ADP/GDP/CDP/UDP => dATP/dGTP/dCTP/dUTP (module M00053, complete in this genome)]
1. ADP <=> dADP. dADP + Thioredoxin disulfide + H2O <=> Thioredoxin + ADP (R02017, EC 1.17.4.1). Catalysed by ribonucleoside-diphosphate reductase alpha chain: nrdA (JW2228), nrdE (JW2650); ribonucleoside-diphosphate reductase beta chain: nrdB (JW2229), nrdF (JW2651).
2. dADP <=> dATP. ATP + dADP <=> ADP + dATP (R01137, EC 2.7.4.6). Catalysed by nucleoside-diphosphate kinase: ndk (JW2502).
3. New starting compound: GDP <=> dGDP. dGDP + Thioredoxin disulfide + H2O <=> GDP + Thioredoxin (R02019, EC 1.17.4.1). Catalysed by ribonucleoside-diphosphate reductase alpha chain: nrdA, nrdE; ribonucleoside-diphosphate reductase beta chain: nrdB, nrdF.
4. dGDP <=> dGTP. ATP + dGDP <=> ADP + dGTP (R01857, EC 2.7.4.6). Catalysed by nucleoside-diphosphate kinase: ndk.
5. New starting compound: CDP <=> dCDP. dCDP + Thioredoxin disulfide + H2O <=> Thioredoxin + CDP (R02024, EC 1.17.4.1). Catalysed by ribonucleoside-diphosphate reductase alpha chain: nrdA, nrdE; ribonucleoside-diphosphate reductase beta chain: nrdB, nrdF.
6. dCDP <=> dCTP. ATP + dCDP <=> ADP + dCTP (R02326, EC 2.7.4.6). Catalysed by nucleoside-diphosphate kinase: ndk.
7. New starting compound: UDP <=> dUDP. dUDP + Thioredoxin disulfide + H2O <=> Thioredoxin + UDP (R02018, EC 1.17.4.1). Catalysed by ribonucleoside-diphosphate reductase alpha chain: nrdA, nrdE; ribonucleoside-diphosphate reductase beta chain: nrdB, nrdF.
8. dUDP <=> dUTP. ATP + dUDP <=> ADP + dUTP (R02331, EC 2.7.4.6). Catalysed by nucleoside-diphosphate kinase: ndk.

[Gluconeogenesis, oxaloacetate => fructose-6P (module M00003, complete in this genome)]
1. Oxaloacetate <=> Phosphoenolpyruvate. ATP + Oxaloacetate <=> ADP + Phosphoenolpyruvate + CO2 (R00341, EC 4.1.1.49). Catalysed by phosphoenolpyruvate carboxykinase (ATP): pck (JW3366).
2. Phosphoenolpyruvate <=> 2-Phospho-D-glycerate. Reaction R00658 (eno), as in step 9 of module M00001.
3. 2-Phospho-D-glycerate <=> 3-Phospho-D-glycerate. Reaction R01518 (gpmA, gpmI, ytjC), as in step 8 of module M00001.
4. 3-Phospho-D-glycerate <=> 3-Phospho-D-glyceroyl phosphate. Reaction R01512 (pgk), as in step 7 of module M00001.
5. 3-Phospho-D-glyceroyl phosphate <=> D-Glyceraldehyde 3-phosphate. Reaction R01061 (gapA), as in step 6 of module M00001.
6. D-Glyceraldehyde 3-phosphate <=> Glycerone phosphate. Reaction R01015 (tpiA), as in step 5 of module M00001.
7. Glycerone phosphate + D-Glyceraldehyde 3-phosphate <=> D-Fructose 1,6-bisphosphate. Reaction R01068 (fbaA, fbaB), as in step 4 of module M00001.
8. D-Fructose 1,6-bisphosphate <=> D-Fructose 6-phosphate. D-Fructose 1,6-bisphosphate + H2O <=> D-Fructose 6-phosphate + Orthophosphate (R00762, EC 3.1.3.11). Catalysed by fructose-1,6-bisphosphatase II: yggF (JW2897), glpX (JW3896); fructose-1,6-bisphosphatase I: fbp (JW4191).

[Trans-cinnamate degradation, trans-cinnamate => acetyl-CoA (module M00545, complete in this genome)]
1. trans-Cinnamate <=> cis-3-(3-Carboxyethenyl)-3,5-cyclohexadiene-1,2-diol. trans-Cinnamate + Oxygen + NADH + H+ <=> cis-3-(3-Carboxyethenyl)-3,5-cyclohexadiene-1,2-diol + NAD+ (R06783, EC 1.14.12.19). Catalysed by 3-phenylpropionate/trans-cinnamate dioxygenase ferredoxin reductase component: hcaD (JW2526); 3-phenylpropionate/trans-cinnamate dioxygenase subunit alpha: hcaE (JW2522); 3-phenylpropionate/trans-cinnamate dioxygenase subunit beta: hcaF (JW2523); 3-phenylpropionate/trans-cinnamate dioxygenase ferredoxin component: hcaC (JW2524).
2. cis-3-(3-Carboxyethenyl)-3,5-cyclohexadiene-1,2-diol <=> trans-2,3-Dihydroxycinnamate. cis-3-(3-Carboxyethenyl)-3,5-cyclohexadiene-1,2-diol + NAD+ <=> trans-2,3-Dihydroxycinnamate + NADH + H+ (R06785, EC 1.3.1.87). Catalysed by 2,3-dihydroxy-2,3-dihydrophenylpropionate dehydrogenase: hcaB (JW2525).
3. From the substrate of step 1: trans-Cinnamate <=> trans-3-Hydroxycinnamate. Reaction R06781. No gene is listed for this step.
4. trans-3-Hydroxycinnamate <=> trans-2,3-Dihydroxycinnamate. trans-3-Hydroxycinnamate + Oxygen + NADH + H+ <=> trans-2,3-Dihydroxycinnamate + H2O + NAD+ (R06787, EC 1.14.13.127). Catalysed by 3-(3-hydroxy-phenyl)propionate hydroxylase: mhpA (JW0338).
5. trans-2,3-Dihydroxycinnamate <=> 2-Hydroxy-6-ketononatrienedioate. trans-2,3-Dihydroxycinnamate + Oxygen <=> 2-Hydroxy-6-ketononatrienedioate (R06788, EC 1.13.11.16). Catalysed by 2,3-dihydroxyphenylpropionate 1,2-dioxygenase: mhpB (JW0339).
6. 2-Hydroxy-6-ketononatrienedioate <=> 2-Hydroxy-2,4-pentadienoate. 2-Hydroxy-6-ketononatrienedioate + H2O <=> 2-Hydroxy-2,4-pentadienoate + Fumarate (R06789, EC 3.7.1.14). Catalysed by 2-hydroxy-6-oxonona-2,4-dienedioate hydrolase: mhpC (JW0340).
7. 2-Hydroxy-2,4-pentadienoate <=> 4-Hydroxy-2-oxopentanoate. 2-Hydroxy-2,4-pentadienoate + H2O <=> 4-Hydroxy-2-oxopentanoate (R02601, EC 4.2.1.80). Catalysed by 2-keto-4-pentenoate hydratase: mhpD (JW0341).
8. 4-Hydroxy-2-oxopentanoate <=> Acetaldehyde. Acetaldehyde + Pyruvate <=> 4-Hydroxy-2-oxopentanoate (R00750, EC 4.1.3.39). Catalysed by 4-hydroxy 2-oxovalerate aldolase: mhpE (JW0343).
9. Acetaldehyde <=> Acetyl-CoA. Acetaldehyde + CoA + NAD+ <=> Acetyl-CoA + NADH + H+ (R00228, EC 1.2.1.10). Catalysed by aldehyde dehydrogenase: eutE (JW2439); acetaldehyde dehydrogenase / alcohol dehydrogenase: adhE (JW1228); acetaldehyde dehydrogenase: mhpF (JW0342).

[Siroheme biosynthesis, glutamyl-tRNA => siroheme (module M00846, complete in this genome)]
1. L-Glutamyl-tRNA(Glu) <=> (S)-4-Amino-5-oxopentanoate. Reaction R04109 (hemA), as in step 2 of module M00121.
2. (S)-4-Amino-5-oxopentanoate <=> 5-Aminolevulinate. Reaction R02272 (hemL), as in step 3 of module M00121.
3. 5-Aminolevulinate <=> Porphobilinogen. Reaction R00036 (hemB), as in step 4 of module M00121.
4. Porphobilinogen <=> Hydroxymethylbilane. Reaction R00084 (hemC), as in step 5 of module M00121.
5. Hydroxymethylbilane <=> Uroporphyrinogen III. Reaction R03165 (hemD), as in step 6 of module M00121.
6. Uroporphyrinogen III <=> Precorrin 2. 2 S-Adenosyl-L-methionine + Uroporphyrinogen III <=> 2 S-Adenosyl-L-homocysteine + Precorrin 2 (R03194, EC 2.1.1.107). Catalysed by uroporphyrin-III C-methyltransferase / precorrin-2 dehydrogenase / sirohydrochlorin ferrochelatase: cysG (JW3331); uroporphyrin-III C-methyltransferase: hemX (JW3775).
7. Precorrin 2 <=> Sirohydrochlorin. Precorrin 2 + NAD+ <=> Sirohydrochlorin + NADH + H+ (R03947, EC 1.3.1.76). Catalysed by uroporphyrin-III C-methyltransferase / precorrin-2 dehydrogenase / sirohydrochlorin ferrochelatase: cysG.
8. Sirohydrochlorin <=> Siroheme. Siroheme + 2 H+ <=> Fe2+ + Sirohydrochlorin (R02864, EC 4.99.1.4). Catalysed by uroporphyrin-III C-methyltransferase / precorrin-2 dehydrogenase / sirohydrochlorin ferrochelatase: cysG.

[Ubiquinone biosynthesis, O2-independent, prokaryotes, chorismate (+ polyprenyl-PP) => ubiquinol (module M00989, complete in this genome)]
1. Chorismate <=> 4-Hydroxybenzoate. Reaction R01302 (ubiC), as in step 1 of module M00117.
2. 4-Hydroxybenzoate + all-trans-Polyprenyl diphosphate <=> 4-Hydroxy-3-polyprenylbenzoate. Reaction R05000 (ubiA), as in step 2 of module M00117.
3. 4-Hydroxy-3-polyprenylbenzoate <=> 2-Polyprenylphenol. Reaction R04985 (ubiD, ubiX), as in step 3 of module M00117.
4. 2-Polyprenylphenol <=> 2-Polyprenyl-6-hydroxyphenol. 2-Polyprenylphenol + Prephenate + Acceptor <=> 2-Polyprenyl-6-hydroxyphenol + Phenylpyruvate + CO2 + Reduced acceptor (R13439, EC 1.97.1.15). Catalysed by 2-(all-trans-polyprenyl)phenol 6-hydroxylase (prephenate) UbiU: yhbU (JW3127); 2-(all-trans-polyprenyl)phenol 6-hydroxylase (prephenate) UbiV: yhbV (JW5530).
5. 2-Polyprenyl-6-hydroxyphenol <=> 2-Polyprenyl-6-methoxyphenol. Reaction R08769 (ubiG), as in step 5 of module M00117.
6. 2-Polyprenyl-6-methoxyphenol <=> 2-Methoxy-6-all-trans-polyprenyl-1,4-benzoquinol. 2-Polyprenyl-6-methoxyphenol + Prephenate + Acceptor <=> 2-Methoxy-6-all-trans-polyprenyl-1,4-benzoquinol + Phenylpyruvate + CO2 + Reduced acceptor (R13440, EC 1.97.1.15). Catalysed by 2-(all-trans-polyprenyl)phenol 6-hydroxylase (prephenate) UbiU: yhbU; 2-(all-trans-polyprenyl)phenol 6-hydroxylase (prephenate) UbiV: yhbV.
7. 2-Methoxy-6-all-trans-polyprenyl-1,4-benzoquinol <=> 5-Methoxy-2-methyl-3-(all-trans-polyprenyl)benzene-1,4-diol. Reaction R09737 (ubiE), as in step 7 of module M00117.
8. 5-Methoxy-2-methyl-3-(all-trans-polyprenyl)benzene-1,4-diol <=> 3-Demethylubiquinol. 5-Methoxy-2-methyl-3-(all-trans-polyprenyl)benzene-1,4-diol + Prephenate + Acceptor <=> 3-Demethylubiquinol + Phenylpyruvate + CO2 + Reduced acceptor (R13441, EC 1.97.1.15). Catalysed by 2-(all-trans-polyprenyl)phenol 6-hydroxylase (prephenate) UbiU: yhbU; 2-(all-trans-polyprenyl)phenol 6-hydroxylase (prephenate) UbiV: yhbV.
9. 3-Demethylubiquinol <=> Ubiquinol. Reaction R12657 (ubiG), as in step 9 of module M00117.

[PreQ1 biosynthesis, GTP => 7-Aminomethyl-7-deazaguanine (module M00988, complete in this genome)]
1. GTP <=> Formamidopyrimidine nucleoside triphosphate. Reaction R00428 (folE), as in step 1 of module M00126.
2. Formamidopyrimidine nucleoside triphosphate <=> 2,5-Diaminopyrimidine nucleoside triphosphate. Reaction R05046 (folE), as in step 2 of module M00126.
3. 2,5-Diaminopyrimidine nucleoside triphosphate <=> 2,5-Diamino-6-(5'-triphosphoryl-3',4'-trihydroxy-2'-oxopentyl)-amino-4-oxopyrimidine. Reaction R05048 (folE), as in step 3 of module M00126.
4. 2,5-Diamino-6-(5'-triphosphoryl-3',4'-trihydroxy-2'-oxopentyl)-amino-4-oxopyrimidine <=> 7,8-Dihydroneopterin 3'-triphosphate. Reaction R04639 (folE), as in step 4 of module M00126.
5. 7,8-Dihydroneopterin 3'-triphosphate <=> 6-Carboxy-5,6,7,8-tetrahydropterin. 7,8-Dihydroneopterin 3'-triphosphate + H2O <=> 6-Carboxy-5,6,7,8-tetrahydropterin + Acetaldehyde + Triphosphate (R09959, EC 4.1.2.50). Catalysed by 6-pyruvoyltetrahydropterin/6-carboxytetrahydropterin synthase: ygcM (JW2735).
6. 6-Carboxy-5,6,7,8-tetrahydropterin <=> 7-Carboxy-7-carbaguanine. 6-Carboxy-5,6,7,8-tetrahydropterin <=> 7-Carboxy-7-carbaguanine + Ammonia (R10002, EC 4.3.99.3). Catalysed by 7-carboxy-7-deazaguanine synthase: ygcF (JW2748).
7. 7-Carboxy-7-carbaguanine <=> 7-Cyano-7-carbaguanine. 2 ATP + Ammonia + 7-Carboxy-7-carbaguanine <=> 2 AMP + 2 Diphosphate + 7-Cyano-7-carbaguanine (R09978, EC 6.3.4.20). Catalysed by 7-cyano-7-deazaguanine synthase: ybaX (JW0434).
8. 7-Cyano-7-carbaguanine <=> 7-Aminomethyl-7-carbaguanine. 7-Aminomethyl-7-carbaguanine + 2 NADP+ <=> 7-Cyano-7-carbaguanine + 2 NADPH + 2 H+ (R07605, EC 1.7.1.13). Catalysed by 7-cyano-7-deazaguanine reductase: yqcD (JW2765).

[Methylcitrate cycle (module M00982, complete in this genome)]
1. Oxaloacetate + Propanoyl-CoA <=> 2-Methylcitrate. 2-Methylcitrate + CoA <=> Propanoyl-CoA + Oxaloacetate + H2O (R00931, EC 2.3.3.5). Catalysed by 2-methylcitrate synthase: prpC.
2. 2-Methylcitrate <=> 2-Methyl-trans-aconitate. Reaction R11263. No gene is listed for this step.
3. 2-Methyl-trans-aconitate <=> (Z)-But-2-ene-1,2,3-tricarboxylate. Reaction R11264. No gene is listed for this step.
  Alternative to steps 2-3: 2-Methylcitrate <=> (Z)-But-2-ene-1,2,3-tricarboxylate. 2-Methylcitrate <=> (Z)-But-2-ene-1,2,3-tricarboxylate + H2O (R04424, EC 4.2.1.79). Catalysed by 2-methylcitrate dehydratase: prpD (JW0325).
4. (Z)-But-2-ene-1,2,3-tricarboxylate <=> (2S,3R)-3-Hydroxybutane-1,2,3-tricarboxylate. (2S,3R)-3-Hydroxybutane-1,2,3-tricarboxylate <=> (Z)-But-2-ene-1,2,3-tricarboxylate + H2O (R04425, EC 4.2.1.99). Catalysed by aconitate hydratase 2 / 2-methylisocitrate dehydratase: acnB; aconitate hydratase A / 2-methylisocitrate dehydratase: acnA.
5. (2S,3R)-3-Hydroxybutane-1,2,3-tricarboxylate <=> Succinate. (2S,3R)-3-Hydroxybutane-1,2,3-tricarboxylate <=> Pyruvate + Succinate (R00409, EC 4.1.3.30). Catalysed by isocitrate/methylisocitrate lyase: aceA (JW3975); methylisocitrate lyase: prpB (JW0323).
6. Succinate <=> Fumarate. Reaction R02164 (sdhA, sdhB, sdhC, sdhD, frdA, frdB, frdC, frdD), as in step 8 of module M00009.
7. Fumarate <=> (S)-Malate. Reaction R01082 (ydhZ, fumA, fumB, fumC, yggD), as in step 9 of module M00009.
8. (S)-Malate <=> Oxaloacetate. Reaction R00342 (mdh), as in step 10 of module M00009. Alternatively: Reaction R00361 (mqo), as in step 10 of module M00009.

[Shikimate pathway, phosphoenolpyruvate + erythrose-4P => chorismate (module M00022, complete in this genome)]
1. Phosphoenolpyruvate + D-Erythrose 4-phosphate <=> 2-Dehydro-3-deoxy-D-arabino-heptonate 7-phosphate. Phosphoenolpyruvate + D-Erythrose 4-phosphate + H2O <=> 2-Dehydro-3-deoxy-D-arabino-heptonate 7-phosphate + Orthophosphate (R01826, EC 2.5.1.54). Catalysed by 3-deoxy-7-phosphoheptulonate synthase: aroG (JW0737), aroH (JW1694), aroF (JW2582).
2. 2-Dehydro-3-deoxy-D-arabino-heptonate 7-phosphate <=> 3-Dehydroquinate. 2-Dehydro-3-deoxy-D-arabino-heptonate 7-phosphate <=> 3-Dehydroquinate + Orthophosphate (R03083, EC 4.2.3.4). Catalysed by 3-dehydroquinate synthase: aroB (JW3352).
3. 3-Dehydroquinate <=> 3-Dehydroshikimate. 3-Dehydroquinate <=> 3-Dehydroshikimate + H2O (R03084, EC 4.2.1.10). Catalysed by 3-dehydroquinate dehydratase I: aroD (JW1683).
4. 3-Dehydroshikimate <=> Shikimate. Shikimate + NADP+ <=> 3-Dehydroshikimate + NADPH + H+ (R02413, EC 1.1.1.25, 1.1.1.282). Catalysed by shikimate dehydrogenase: aroE (JW3242); quinate/shikimate dehydrogenase: ydiB (JW1682).
5. Shikimate <=> Shikimate 3-phosphate. ATP + Shikimate <=> ADP + Shikimate 3-phosphate (R02412, EC 2.7.1.71). Catalysed by shikimate kinase: aroL (JW0379), aroK (JW5947).
6. Shikimate 3-phosphate <=> 5-O-(1-Carboxyvinyl)-3-phosphoshikimate. Phosphoenolpyruvate + Shikimate 3-phosphate <=> Orthophosphate + 5-O-(1-Carboxyvinyl)-3-phosphoshikimate (R03460, EC 2.5.1.19). Catalysed by 3-phosphoshikimate 1-carboxyvinyltransferase: aroA (JW0891).
7. 5-O-(1-Carboxyvinyl)-3-phosphoshikimate <=> Chorismate. 5-O-(1-Carboxyvinyl)-3-phosphoshikimate <=> Chorismate + Orthophosphate (R01714, EC 4.2.3.5). Catalysed by chorismate synthase: aroC (JW2326).

[Pyridoxal phosphate biosynthesis, erythrose-4P => pyridoxal-P (module M00124, complete in this genome)]
1. D-Erythrose 4-phosphate <=> 4-Phospho-D-erythronate. D-Erythrose 4-phosphate + NAD+ + H2O <=> 4-Phospho-D-erythronate + NADH + H+ (R01825, EC 1.2.1.72). Catalysed by D-erythrose 4-phosphate dehydrogenase: epd (JW2894).
2. 4-Phospho-D-erythronate <=> 2-Oxo-3-hydroxy-4-phosphobutanoate. 4-Phospho-D-erythronate + NAD+ <=> 2-Oxo-3-hydroxy-4-phosphobutanoate + NADH + H+ (R04210, EC 1.1.1.290). Catalysed by erythronate-4-phosphate dehydrogenase: pdxB (JW2317).
3. 2-Oxo-3-hydroxy-4-phosphobutanoate <=> O-Phospho-4-hydroxy-L-threonine. O-Phospho-4-hydroxy-L-threonine + 2-Oxoglutarate <=> 2-Oxo-3-hydroxy-4-phosphobutanoate + L-Glutamate (R05085, EC 2.6.1.52). Catalysed by phosphoserine aminotransferase: serC (JW0890).
4. O-Phospho-4-hydroxy-L-threonine <=> 2-Amino-3-oxo-4-phosphonooxybutyrate. O-Phospho-4-hydroxy-L-threonine + NAD+ <=> 2-Amino-3-oxo-4-phosphonooxybutyrate + NADH + H+ (R05681, EC 1.1.1.262). Catalysed by 4-hydroxythreonine-4-phosphate dehydrogenase: pdxA (JW0051).
5. 2-Amino-3-oxo-4-phosphonooxybutyrate <=> 3-Amino-2-oxopropyl phosphate. 2-Amino-3-oxo-4-phosphonooxybutyrate <=> 3-Amino-2-oxopropyl phosphate + CO2 (R07406, EC 1.1.1.262). Catalysed by 4-hydroxythreonine-4-phosphate dehydrogenase: pdxA.
6. 3-Amino-2-oxopropyl phosphate <=> Pyridoxine phosphate. 3-Amino-2-oxopropyl phosphate + 1-Deoxy-D-xylulose 5-phosphate <=> Pyridoxine phosphate + Orthophosphate + 2 H2O (R05838, EC 2.6.99.2). Catalysed by pyridoxine 5-phosphate synthase: pdxJ (JW2548).
7. Pyridoxine phosphate <=> Pyridoxal phosphate. Pyridoxine phosphate + Oxygen <=> Hydrogen peroxide + Pyridoxal phosphate (R00278, EC 1.4.3.5). Catalysed by pyridoxamine 5'-phosphate oxidase: pdxH (JW1630).

[Lysine degradation, bacteria, L-lysine => succinate (module M00956, complete in this genome)]
1. L-Lysine <=> Cadaverine. L-Lysine <=> Cadaverine + CO2 (R00462, EC 4.1.1.18). Catalysed by lysine decarboxylase: ldcC (JW0181), cadA (JW4092).
2. Cadaverine <=> 5-Aminopentanal. Cadaverine + 2-Oxoglutarate <=> 5-Aminopentanal + L-Glutamate (R12214, EC 2.6.1.82). Catalysed by putrescine aminotransferase: ygjG (JW5510).
3. 5-Aminopentanal <=> 5-Aminopentanoate. 5-Aminopentanal + NAD+ + H2O <=> 5-Aminopentanoate + NADH + H+ (R12215, EC 1.2.1.19). Catalysed by aminobutyraldehyde dehydrogenase: ydcW (JW1439).
4. 5-Aminopentanoate <=> 5-Oxopentanoate. 5-Aminopentanoate + 2-Oxoglutarate <=> 5-Oxopentanoate + L-Glutamate (R02274, EC 2.6.1.48). Catalysed by 4-aminobutyrate aminotransferase / (S)-3-amino-2-methylpropionate transaminase / 5-aminovalerate transaminase: gabT (JW2637).
5. 5-Oxopentanoate <=> Glutarate. 5-Oxopentanoate + NAD+ + H2O <=> Glutarate + NADH + H+ (R02401, EC 1.2.1.20). Catalysed by succinate-semialdehyde dehydrogenase / glutarate-semialdehyde dehydrogenase: gabD (JW2636).
6. Glutarate + 2-Oxoglutarate <=> (S)-2-Hydroxyglutarate + Succinate. Glutarate + 2-Oxoglutarate + Oxygen <=> (S)-2-Hydroxyglutarate + Succinate + CO2 (R12216, EC 1.14.11.64). Catalysed by glutarate dioxygenase: ygaT (JW5427).
